AGORA2 Helicobacter pylori GAM250AFi: Flavonoid, isoflavonoid, and polyphenol metabolism
Organism: Helicobacter pylori GAM250AFi
12 reactions and 7 genes.
Reactions are grouped by the subsystem they have in other AGORA2 strains.

- Caffeoyl-CoA + Pelargonidin 3,5-di-beta-D-glucoside <-> CoA + H+ + Pelargonidin 3-glucoside 5-caffeoylglucoside in the cytoplasm. hydroxycinnamoyl-CoA:anthocyanidin 3,5-diglucoside 5-O-glucoside-6-O-hydroxycinnamoyltransferase, encoded by HMPREF1411_RS02645.
- Caffeoyl-CoA + Delphinidin 3,5-diglucoside <-> CoA + Delphinidin 3-glucoside 5-caffoyl-glucoside + H+ in the cytoplasm. hydroxycinnamoyl-CoA:anthocyanidin 3,5-diglucoside 5-O-glucoside-6-O-hydroxycinnamoyltransferase, encoded by HMPREF1411_RS02645.
- 4-coumaroyl-CoA(4-) + Pelargonidin 3,5-di-beta-D-glucoside <-> Pelargonidin 3-O-beta-D-glucoside 5-O-(6-coumaroyl-beta-D-glucoside) + CoA in the cytoplasm. hydroxycinnamoyl-CoA:anthocyanidin 3,5-diglucoside 5-O-glucoside-6-O-hydroxycinnamoyltransferase, encoded by HMPREF1411_RS02645.
- 4-coumaroyl-CoA(4-) + Delphinidin 3,5-diglucoside <-> Delphinidin 3-O-beta-D-glucoside 5-O-(6-coumaroyl-beta-D-glucoside) + CoA in the cytoplasm. hydroxycinnamoyl-CoA:anthocyanidin 3,5-diglucoside 5-O-glucoside-6-O-hydroxycinnamoyltransferase, encoded by HMPREF1411_RS02645.
- Caffeoyl-CoA + Cyanin <-> Cyanidin 3-glucoside 5-caffeoylglucoside + CoA + H+ in the cytoplasm. hydroxycinnamoyl-CoA:anthocyanidin 3,5-diglucoside 5-O-glucoside-6-O-hydroxycinnamoyltransferase, encoded by HMPREF1411_RS02645.
- 4-coumaroyl-CoA(4-) + Cyanin <-> Cyanidin 3-O-beta-D-glucoside 5-O-(6-coumaroyl-beta-D-glucoside) + CoA in the cytoplasm. hydroxycinnamoyl-CoA:anthocyanidin 3,5-diglucoside 5-O-glucoside-6-O-hydroxycinnamoyltransferase, encoded by HMPREF1411_RS02645.
- anthranilate + Malonyl-CoA <-> CoA + N-Malonylanthranilate in the cytoplasm. Malonyl-CoA:anthranilate N-malonyltransferase, encoded by HMPREF1411_RS05465.
- 16-Methoxy-2,3-dihydro-3-hydroxytabersonine + S-Adenosyl-L-methionine <-> S-Adenosyl-L-homocysteine + Deacetoxyvindoline + H+ in the cytoplasm. S-adenosyl-L-methionine:16-methoxy-2,3-dihydro-3-hydroxytabersonine N-methyltransferase, encoded by WP_000062735.1 or HMPREF1411_RS08000.
- S-Adenosyl-L-methionine + Apigenin <-> Acacetin + S-Adenosyl-L-homocysteine + H+ in the cytoplasm. S-Adenosyl-L-methionine:5,7,4-trihydroxyflavone 4-O-methyltransferase, encoded by HMPREF1411_RS02965.
- NAD+ + (R)-Mandelate <-> Benzoylformate + H+ + NADH in the cytoplasm. (R)-mandelate:NAD+ 2-oxidoreductase, encoded by WP_001949375.1 or HMPREF1411_RS03955.
- H2O + NAD+ + (R)-(+)-Citronellal <-> Citronellate + 2 H+ + NADH in the cytoplasm. (R)-(+)-Citronellal:NAD+ Oxidoreductase, encoded by WP_001949375.1 or HMPREF1411_RS03955.
- H2O + NAD+ + (S)-3,7-Dimethyloct-6-enal <-> Citronellate + 2 H+ + NADH in the cytoplasm. (S)-(-)-Citronellal:NAD+ Oxidoreductase, encoded by HMPREF1411_RS03955 or WP_001949375.1.

Genes: HMPREF1411_RS02645, HMPREF1411_RS05465, WP_000062735.1, HMPREF1411_RS08000, WP_001949375.1, HMPREF1411_RS03955, HMPREF1411_RS02965